# O-Antigen nucleotide sugar biosynthesis - Bifidobacterium adolescentis 22L
KEGG pathway badl00541
Organism: Bifidobacterium adolescentis 22L (Prokaryotes > Bacteria > Actinomycetota > Bifidobacterium)
The steps and any description are KEGG's general ones. This genome's genes are matched to them by orthology.
Class: Metabolism > Glycan biosynthesis and metabolism

## dTDP-L-Rha biosynthesis, Glc-1P => dTDP-L-Rha (module M00793, complete in this genome)
(1) D-Glucose 1-phosphate => dTDP-glucose. dTTP + D-Glucose 1-phosphate <=> Diphosphate + dTDP-glucose (R02328, EC 2.7.7.24). Catalysed by glucose-1-phosphate thymidylyltransferase: BADO_1358.
(2) dTDP-glucose => dTDP-4-oxo-6-deoxy-D-glucose. dTDP-glucose <=> dTDP-4-oxo-6-deoxy-D-glucose + H2O (R06513, EC 4.2.1.46). Catalysed by dTDP-glucose 4,6-dehydratase: BADO_1356, BADO_1528.
(3) dTDP-4-oxo-6-deoxy-D-glucose <=> dTDP-4-dehydro-beta-L-rhamnose (R06514, EC 5.1.3.13). Catalysed by dTDP-4-dehydrorhamnose 3,5-epimerase/reductase: BADO_1357.
(4) dTDP-4-dehydro-beta-L-rhamnose => dTDP-L-rhamnose. dTDP-L-rhamnose + NADP+ <=> dTDP-4-dehydro-beta-L-rhamnose + NADPH + H+ (R02777, EC 1.1.1.133). Catalysed by dTDP-4-dehydrorhamnose 3,5-epimerase/reductase: BADO_1357.

## Further reactions
  UDP-glucose => UDP-glucuronate. UDP-glucose + H2O + 2 NAD+ <=> UDP-glucuronate + 2 NADH + 2 H+ (R00286, EC 1.1.1.22). Catalysed by UDPglucose 6-dehydrogenase: BADO_1524.
  D-Glucose 1-phosphate <=> UDP-glucose. UTP + D-Glucose 1-phosphate <=> Diphosphate + UDP-glucose (R00289, EC 2.7.7.9). Catalysed by UTP--glucose-1-phosphate uridylyltransferase: BADO_0866.
  N-Acetyl-alpha-D-glucosamine 1-phosphate => UDP-N-acetyl-alpha-D-glucosamine. UTP + N-Acetyl-alpha-D-glucosamine 1-phosphate <=> Diphosphate + UDP-N-acetyl-alpha-D-glucosamine (R00416, EC 2.7.7.23). Catalysed by bifunctional UDP-N-acetylglucosamine pyrophosphorylase / glucosamine-1-phosphate N-acetyltransferase: BADO_0926.

## Modules complete in this genome
  dTDP-L-Rha biosynthesis, Glc-1P => dTDP-L-Rha (M00793)
